Cardiolipin Biosynthesis CL(11:0/i-16:0/a-17:0/i-19:0) (SMP0188287)

Organism: Homo sapiens
Category: Metabolite Pathway / Metabolic

Summary:
Cardiolipin (CL) is an important component of the inner mitochondrial membrane where it constitutes about 20% of the total lipid composition. It is essential for the optimal function of numerous enzymes that are involved in mitochondrial energy metabolism (Wikipedia). Cardiolipin biosynthesis occurs mainly in the mitochondria, but there also exists an alternative synthesis route for CDP-diacylglycerol that takes place in the endoplasmic reticulum. This second route may supplement this pathway. All membrane-localized enzymes are coloured dark green in the image. First, dihydroxyacetone phosphate (or glycerone phosphate) from glycolysis is used by the cytosolic enzyme glycerol-3-phosphate dehydrogenase [NAD(+)] to synthesize sn-glycerol 3-phosphate. Second, the mitochondrial outer membrane enzyme glycerol-3-phosphate acyltransferase esterifies an acyl-group to the sn-1 position of sn-glycerol 3-phosphate to form 1-acyl-sn-glycerol 3-phosphate (lysophosphatidic acid or LPA). Third, the enzyme 1-acyl-sn-glycerol-3-phosphate acyltransferase converts LPA into phosphatidic acid (PA or 1,2-diacyl-sn-glycerol 3-phosphate) by esterifying an acyl-group to the sn-2 position of the glycerol backbone. PA is then transferred to the inner mitochondrial membrane to continue cardiolipin synthesis. Fourth, magnesium-dependent phosphatidate cytidylyltransferase catalyzes the conversion of PA into CDP-diacylglycerol. Fifth, CDP-diacylglycerol--glycerol-3-phosphate 3-phosphatidyltransferase synthesizes phosphatidylglycerophosphate (PGP). Sixth, phosphatidylglycerophosphatase and protein-tyrosine phosphatase dephosphorylates PGP to form phosphatidylglycerol (PG). Last, cardiolipin synthase catalyzes the synthesis of cardiolipin by transferring a phosphatidyl group from a second CDP-diacylglycerol to PG. It requires a divalent metal cation cofactor.

Reactions among these elements:
1. Dihydroxyacetone phosphate + NADH => Glycerol 3-phosphate + NAD; enzyme: Glycerol-3-phosphate dehydrogenase [NAD(+)], cytoplasmic (GPD1)

Proteins:
Glycerol-3-phosphate dehydrogenase [NAD(+)], cytoplasmic (GPD1, P21695); 1-Acyl-sn-glycerol-3-phosphate acyltransferase epsilon (AGPAT5, Q9NUQ2); Phosphatidate cytidylyltransferase 2 (CDS2, O95674); CDP-diacylglycerol--glycerol-3-phosphate 3-phosphatidyltransferase, mitochondrial (PGS1, Q32NB8); Phosphatidylglycerophosphatase and protein-tyrosine phosphatase 1 (PTPMT1, Q8WUK0); Cardiolipin synthase (CRLS1, Q9UJA2); Glycerol-3-phosphate acyltransferase

Genes in the diagram:
GPAM

Metabolites:
CDP-DG(a-17:0/i-19:0); Coenzyme A; Cytidine monophosphate; Cytidine triphosphate; Dihydroxyacetone phosphate; Glycerol 3-phosphate; Hydrogen Ion; Isohexadecanoyl-CoA; NAD; NADH; PG(16:0/16:0); Phosphate; Pyrophosphate; Undecanoyl-CoA; Water

References:
PMID 16678169, PMID 21173190, PMID 22409430, PMID 18238778, PMID 16460752, PMID 24549054, PMID 7772607, PMID 14702039, PMID 17974005